# Cardiolipin Biosynthesis CL(8:0/22:0/23:0/24:0) (SMP0253237)

Organism: Homo sapiens
Category: Metabolite Pathway / Metabolic

## Summary
Cardiolipin (CL) is an important component of the inner mitochondrial membrane where it constitutes about 20% of the total lipid composition. It is essential for the optimal function of numerous enzymes that are involved in mitochondrial energy metabolism (Wikipedia). Cardiolipin biosynthesis occurs mainly in the mitochondria, but there also exists an alternative synthesis route for CDP-diacylglycerol that takes place in the endoplasmic reticulum. This second route may supplement this pathway. All membrane-localized enzymes are coloured dark green in the image. First, dihydroxyacetone phosphate (or glycerone phosphate) from glycolysis is used by the cytosolic enzyme glycerol-3-phosphate dehydrogenase [NAD(+)] to synthesize sn-glycerol 3-phosphate. Second, the mitochondrial outer membrane enzyme glycerol-3-phosphate acyltransferase esterifies an acyl-group to the sn-1 position of sn-glycerol 3-phosphate to form 1-acyl-sn-glycerol 3-phosphate (lysophosphatidic acid or LPA). Third, the enzyme 1-acyl-sn-glycerol-3-phosphate acyltransferase converts LPA into phosphatidic acid (PA or 1,2-diacyl-sn-glycerol 3-phosphate) by esterifying an acyl-group to the sn-2 position of the glycerol backbone. PA is then transferred to the inner mitochondrial membrane to continue cardiolipin synthesis. Fourth, magnesium-dependent phosphatidate cytidylyltransferase catalyzes the conversion of PA into CDP-diacylglycerol. Fifth, CDP-diacylglycerol--glycerol-3-phosphate 3-phosphatidyltransferase synthesizes phosphatidylglycerophosphate (PGP). Sixth, phosphatidylglycerophosphatase and protein-tyrosine phosphatase dephosphorylates PGP to form phosphatidylglycerol (PG). Last, cardiolipin synthase catalyzes the synthesis of cardiolipin by transferring a phosphatidyl group from a second CDP-diacylglycerol to PG. It requires a divalent metal cation cofactor.

## References
PMID 16678169, PMID 21173190, PMID 22409430, PMID 16460752, PMID 24549054, PMID 7772607, PMID 14702039, PMID 17974005